Path2Models BMID000000141643: Arginine and proline metabolism
Organism: Mycobacterium bovis (strain BCG / Tokyo 172 / ATCC 35737 / TMC 1019)
49 reactions and 86 genes.
The model assigns no subsystems; reactions are grouped by the KEGG pathway of their KEGG reaction, so a group may be only a fragment of its pathway. Arrows are two-way because the pipeline did not curate directions.

reaction | equation | compartment | EC | gene rule | PMID
MNXR32767_i: L-Glutamate:ammonia ligase (ADP-forming) | H(+) + L-glutamine zwitterion + ADP + phosphate <-> NH4(+) + ATP + L-glutamate | intracellular | 6.3.1.2 | JTY_1899 or JTY_2231 or JTY_2233 or JTY_2877 or MetaCyc_GHDN_1921_MONOMER or MetaCyc_GHDN_2254_MONOMER or MetaCyc_GHDN_2256_MONOMER or MetaCyc_GHDN_2910_MONOMER | -
MNXR32818_i: L-glutamate:NAD+ oxidoreductase (deaminating) | H2O + NAD(+) + L-glutamate <-> H(+) + NADH(2-) + NH4(+) + 2-oxoglutarate | intracellular | 1.4.1.2, 1.4.1.3, 1.4.1.4 | JTY_2490 or JTY_3923 or JTY_3924 or MetaCyc_GHDN_2519_MONOMER | -
MNXR30610_i: N2-Acetyl-L-ornithine:2-oxoglutarate aminotransferase | 2-oxoglutarate + N(2)-acetyl-L-ornithine zwitterion <-> 2-acetamido-5-oxopentanoate + L-glutamate | intracellular | 2.6.1.11 | JTY_1669 or MetaCyc_GHDN_1691_MONOMER | -
MNXR571_i: N-acetyl-L-glutamate-5-semialdehyde:NADP+ 5-oxidoreductase (phosphrylating) | H(+) + N-acetyl-L-gamma-glutamyl phosphate(3-) + NADPH <-> 2-acetamido-5-oxopentanoate + NADP(+) + phosphate | intracellular | 1.2.1.38 | JTY_1666 or MetaCyc_GHDN_1688_MONOMER | -
MNXR32829_i: (S)-1-pyrroline-5-carboxylate:NADP+ oxidoreductase | 2 H2O + (S)-1-pyrroline-5-carboxylate + NADP(+) <-> H(+) + NADPH + L-glutamate | intracellular | 1.5.1.12 | JTY_1222 or MetaCyc_GHDN_1238_MONOMER | -
MNXR32068_i: (S)-1-pyrroline-5-carboxylate:NAD+ oxidoreductase | 2 H2O + (S)-1-pyrroline-5-carboxylate + NAD(+) <-> H(+) + NADH(2-) + L-glutamate | intracellular | 1.5.1.-, 1.5.1.12 | JTY_1222 | -
MNXR30582_i: acetyl-CoA:L-glutamate N-acetyltransferase | H(+) + CoA + N-acetyl-L-glutamate(2-) <-> acetyl-CoA(4-) + L-glutamate | intracellular | 2.1.4.1, 2.3.1.1 | JTY_1667 or JTY_2757 or MetaCyc_GHDN_2790_MONOMER or MetaCyc_GHDN_1689_MONOMER | -
MNXR33559_i: N2-Acetyl-L-ornithine:L-glutamate N-acetyltransferase | L-ornithinium(1+) + N-acetyl-L-glutamate(2-) <-> N(2)-acetyl-L-ornithine zwitterion + L-glutamate | intracellular | 2.3.1.35 | JTY_1667 or MetaCyc_GHDN_2790_MONOMER | -
MNXR437_i: N2-Acetyl-L-ornithine amidohydrolase | H2O + N(2)-acetyl-L-ornithine zwitterion <-> L-ornithinium(1+) + acetate | intracellular | 3.5.1.14, 3.5.1.16 | JTY_1667 or MetaCyc_GHDN_695_MONOMER | -
MNXR3940_i: Carbamoyl-phosphate:L-ornithine carbamoyltransferase | H(+) + L-citrulline zwitterion + phosphate <-> L-ornithinium(1+) + carbamoyl phosphate(2-) | intracellular | 2.1.3.3 | JTY_1670 or MetaCyc_GHDN_1692_MONOMER | -
MNXR32762_i: L-Ornithine:2-oxo-acid aminotransferase | L-ornithinium(1+) + 2-oxoglutarate <-> L-glutamic 5-semialdehyde zwitterion + L-glutamate | intracellular | 2.6.1.13 | JTY_2336 or JTY_2337 or MetaCyc_GHDN_1691_MONOMER | -
MNXR32297_i: L-Glutamate 5-semialdehyde:NAD+ oxidoreductase | H2O + L-glutamic 5-semialdehyde zwitterion + NAD(+) <-> 2 H(+) + NADH(2-) + L-glutamate | intracellular | 1.5.1.12 | JTY_1222 | -
MNXR32778_i: ATP:L-glutamate 5-phosphotransferase | ATP + L-glutamate <-> L-gamma-glutamyl phosphate(2-) + ADP | intracellular | 2.7.2.11 | JTY_2453 or MetaCyc_GHDN_2480_MONOMER | -
MNXR2454_i: L-glutamate-5-semialdehyde:NADP+ 5-oxidoreductase (phosphorylating) | H(+) + L-gamma-glutamyl phosphate(2-) + NADPH <-> L-glutamic 5-semialdehyde zwitterion + NADP(+) + phosphate | intracellular | 1.2.1.41 | JTY_2438 or MetaCyc_GHDN_2465_MONOMER | -
MNXR2453_i: R03314 | H(+) + H2O + (S)-1-pyrroline-5-carboxylate <-> L-glutamic 5-semialdehyde zwitterion | intracellular | - | - | -
MNXR55820_i: L-Proline:NADP+ 5-oxidoreductase | 2 H(+) + (S)-1-pyrroline-5-carboxylate + NADPH <-> L-proline + NADP(+) | intracellular | 1.5.1.2 | JTY_0512 or JTY_1223 or MetaCyc_GHDN_516_MONOMER | -
MNXR3012_i: trans-4-Hydroxy-L-proline:NADP+ 5-oxidoreductase | H(+) + H(+) + NADPH + 1-pyrroline-3-hydroxy-5-carboxylate <-> NADP(+) + trans-4-hydroxy-L-proline zwitterion | intracellular | 1.5.1.12, 1.5.1.2 | JTY_0512 | -
MNXR3011_i: trans-4-Hydroxy-L-proline:NAD+ 5-oxidoreductase | H(+) + H(+) + NADH(2-) + 1-pyrroline-3-hydroxy-5-carboxylate <-> NAD(+) + trans-4-hydroxy-L-proline zwitterion | intracellular | 1.5.1.12, 1.5.1.2 | JTY_0512 | -
MNXR59472_i: trans-4-Hydroxy-L-proline:(acceptor) oxidoreductase | H(+) + FADH2 + 1-pyrroline-3-hydroxy-5-carboxylate <-> trans-4-hydroxy-L-proline zwitterion + FAD | intracellular | 1.5.-.-, 1.5.1.12, 1.5.99.8 | JTY_0512 | -
MNXR4062_i: L-Proline:NAD+ 5-oxidoreductase | H(+) + H(+) + NADH(2-) + (S)-1-pyrroline-5-carboxylate <-> L-proline + NAD(+) | intracellular | 1.5.1.2, 1.5.99.8 | JTY_0512 or JTY_1223 | -
MNXR26532_i: L-1-Pyrroline-3-hydroxy-5-carboxylate:NAD+ oxidoreductase | 2 H2O + NAD(+) + 1-pyrroline-3-hydroxy-5-carboxylate <-> H(+) + NADH(2-) + 4-hydroxy-L-glutamate(1-) | intracellular | 1.5.1.-, 1.5.1.12 | JTY_1222 or MetaCyc_GHDN_1238_MONOMER | -
MNXR26535_i: L-1-Pyrroline-3-hydroxy-5-carboxylate:NADP+ oxidoreductase | 2 H2O + NADP(+) + 1-pyrroline-3-hydroxy-5-carboxylate <-> H(+) + 4-hydroxy-L-glutamate(1-) + NADPH | intracellular | 1.5.1.12 | JTY_1222 | -
MNXR54919_i: L-erythro-4-Hydroxyglutamate:NAD+ oxidoreductase | H2O + L-4-hydroxyglutamate semialdehyde + NAD(+) <-> 2 H(+) + NADH(2-) + 4-hydroxy-L-glutamate(1-) | intracellular | 1.5.1.12, 1.5.99.8 | JTY_1222 or JTY_1223 | -
MNXR337_i: 4-aminobutanal:NAD+ 1-oxidoreductase | H2O + 4-ammoniobutanal + NAD(+) <-> 2 H(+) + NADH(2-) + 4-aminobutanoate | intracellular | 1.2.1.-, 1.2.1.19, 1.2.1.3 | JTY_0153 or JTY_0228 or JTY_0468 or JTY_0790 or JTY_3318 | -
MNXR14923_i: 4-Aminobutyraldehyde:NAD+ oxidoreductase | H2O + 4-ammoniobutanal + NADP(+) <-> 2 H(+) + 4-aminobutanoate + NADPH | intracellular | 1.2.1.3 | JTY_0153 or JTY_0228 or JTY_0468 or JTY_0790 or JTY_3318 | -
MNXR2848_i: 4-Guanidinobutanoate amidinohydrolase | urea + 4-aminobutanoate <-> 4-guanidinobutanoic acid zwitterion + H2O | intracellular | 3.5.3.7 | - | -
MNXR55041_i: 4-Guanidinobutanamide amidohydrolase | H2O + 4-guanidiniumylbutanamide(1+) <-> 4-guanidinobutanoic acid zwitterion + NH4(+) | intracellular | 3.5.1.4 | JTY_1297 or JTY_2371 or JTY_2904 or JTY_3194 or JTY_3446 or MetaCyc_GHDN_3368_MONOMER or MetaCyc_GHDN_3388_MONOMER or MetaCyc_GHDN_3408_MONOMER or MetaCyc_GHDN_1313_MONOMER or MetaCyc_GHDN_2398_MONOMER or MetaCyc_GHDN_2937_MONOMER or MetaCyc_GHDN_3230_MONOMER or MetaCyc_GHDN_3483_MONOMER | -
MNXR5297_i: Urea amidohydrolase | 2 H(+) + urea + H2O <-> CO(2) + 2 NH4(+) | intracellular | 3.5.1.5 | JTY_1868 or JTY_1869 or JTY_1870 or MetaCyc_GHDN_1890_MONOMER or MetaCyc_GHDN_1891_MONOMER or MetaCyc_GHDN_1892_MONOMER | -
MNXR778_i: L-arginine carboxy-lyase (agmatine-forming) | H(+) + L-argininium(1+) <-> CO(2) + agmatinium(2+) | intracellular | 4.1.1.19 | JTY_2547 | -
MNXR1064_i: ATP:carbamate phosphotransferase | 2 H(+) + carbamoyl phosphate(2-) + ADP <-> CO(2) + NH4(+) + ATP | intracellular | 2.7.2.2 | - | -
MNXR484_i: S-adenosyl-L-methionine carboxy-lyase [(5-deoxy-5-adenosyl)(3-aminopropyl)methylsulfonium-forming] | H(+) + S-adenosyl-L-methionine <-> CO(2) + S-adenosylmethioninaminium | intracellular | 4.1.1.50 | - | -
MNXR4892_i: S-adenosylmethioninamine:putrescine 3-aminopropyltransferase | H(+) + spermidine(3+) + 5'-S-methyl-5'-thioadenosine <-> putrescine + S-adenosylmethioninaminium | intracellular | 2.5.1.16 | JTY_2619 or MetaCyc_GHDN_2651_MONOMER | -
MNXR4895_i: S-adenosylmethioninamine:spermidine 3-aminopropyltransferase | H(+) + 5'-S-methyl-5'-thioadenosine + spermine(4+) <-> spermidine(3+) + S-adenosylmethioninaminium | intracellular | 2.5.1.16, 2.5.1.22 | JTY_2619 | -
MNXR5599_i: L-Arginine:oxygen 2-oxidoreductase (decarboxylating) | dioxygen + L-argininium(1+) <-> CO(2) + H2O + 4-guanidiniumylbutanamide(1+) | intracellular | 1.13.12.1 | - | -
MNXR55048_i: N-Acetylputrescine:oxygen oxidoreductase(deaminating)(flavin-containing) | H(+) + NH4(+) + 4-acetamidobutanal + hydrogen peroxide <-> H(+) + N-acetylputrescinium + H2O + dioxygen | intracellular | 1.4.3.4 | JTY_3189 or MetaCyc_GHDN_3225_MONOMER | -
MNXR1789_i: D-Proline:oxygen oxidoreductase | H(+) + hydrogen peroxide + 1-pyrroline-2-carboxylate <-> dioxygen + D-proline zwitterion | intracellular | 1.4.3.3 | JTY_1928 | -
MNXR5468_i: cis-4-Hydroxy-D-proline:oxygen oxidoreductase (deaminating) | H(+) + 4-hydroxy-1-pyrroline-2-carboxylate + hydrogen peroxide <-> cis-4-hydroxy-D-proline zwitterion + dioxygen | intracellular | 1.4.3.3 | JTY_1928 | -
MNXR7577_i: L-Arginine,NADPH:oxygen oxidoreductase (nitric-oxide-forming) | 4 H2O + 2 L-citrulline zwitterion + 2 nitric oxide + 3 NADP(+) <-> H(+) + 4 dioxygen + 3 NADPH + 2 L-argininium(1+) | intracellular | 1.14.13.165, 1.14.13.39 | JTY_1030 | -
MNXR782_i: 2-(Nomega-L-arginino)succinate arginine-lyase (fumarate-forming) | L-argininium(1+) + fumarate(2-) <-> (N(omega)-L-arginino)succinate(1-) | intracellular | 4.3.2.1 | JTY_1673 or MetaCyc_GHDN_1695_MONOMER | -
MNXR783_i: L-Citrulline:L-aspartate ligase (AMP-forming) | H(+) + diphosphate(3-) + AMP + (N(omega)-L-arginino)succinate(1-) <-> L-citrulline zwitterion + ATP + L-aspartate(1-) | intracellular | 6.3.4.5 | JTY_1672 or MetaCyc_GHDN_1694_MONOMER | -
MNXR777_i: L-Arginine iminohydrolase | H2O + L-argininium(1+) <-> NH4(+) + L-citrulline zwitterion | intracellular | 3.5.3.15, 3.5.3.6 | JTY_1030 or MetaCyc_GHDN_1044_MONOMER | -
MNXR32746_i: L-Glutamine amidohydrolase | H2O + L-glutamine zwitterion <-> NH4(+) + L-glutamate | intracellular | 1.4.1.13, 1.4.7.1, 3.5.1.2, 3.5.1.38, 4.3.3.6, 6.3.5.4, 6.3.5.5 | JTY_1899 or JTY_2231 or JTY_2233 or JTY_2877 or MetaCyc_GHDN_2657_MONOMER or MetaCyc_GHDN_1440_MONOMER or MetaCyc_GHDN_1441_MONOMER or MetaCyc_GHDN_2234_MONOMER or MetaCyc_GHDN_3966_MONOMER or MetaCyc_GHDN_3967_MONOMER | -
MNXR33333_i: L-Glutamate:NADP+ oxidoreductase (deaminating) | H2O + NADP(+) + L-glutamate <-> H(+) + NH4(+) + 2-oxoglutarate + NADPH | intracellular | 1.4.1.13, 1.4.1.2, 1.4.1.3, 1.4.1.4 | JTY_2490 or JTY_3923 or JTY_3924 or MetaCyc_GHDN_3966_MONOMER or MetaCyc_GHDN_3967_MONOMER | -
MNXR780_i: L-Arginine amidinohydrolase | H2O + L-argininium(1+) <-> L-ornithinium(1+) + urea | intracellular | 3.5.3.1 | - | -
MNXR3689_i: N4-Acetylaminobutanal:NAD+ oxidoreductase | 2 H(+) + NADH(2-) + 4-acetamidobutanoate <-> 4-acetamidobutanal + H2O + NAD(+) | intracellular | 1.2.1.3 | JTY_0153 or JTY_0228 or JTY_0468 or JTY_0790 or JTY_3318 or MetaCyc_GHDN_156_MONOMER or MetaCyc_GHDN_231_MONOMER or MetaCyc_GHDN_232_MONOMER or MetaCyc_GHDN_799_MONOMER or MetaCyc_GHDN_472_MONOMER or MetaCyc_GHDN_2908_MONOMER | -
MNXR4831_i: N-succinyl-L-glutamate 5-semialdehyde:NAD+ oxidoreductase | 2 H(+) + NADH(2-) + N-(3-carboxylatopropanoyl)-L-glutamate(3-) <-> N-succinyl-L-glutamic 5-semialdehyde(2-) + H2O + NAD(+) | intracellular | 1.2.1.71 | MetaCyc_GHDN_156_MONOMER or MetaCyc_GHDN_231_MONOMER or MetaCyc_GHDN_232_MONOMER or MetaCyc_GHDN_799_MONOMER | -
MNXR56693_i: L-proline:(acceptor) oxidoreductase | H(+) + AH2 + (S)-1-pyrroline-5-carboxylate <-> L-proline + an oxidized electron acceptor | intracellular | 1.5.99.8 | JTY_1223 or JTY_0512 or MetaCyc_GHDN_1239_MONOMER | -
MNXR59113_i: R00135 | H2O + a peptide <-> L-proline + a peptide | intracellular | 3.4.11.5 | JTY_0862 | -
MNXR382_i: ATP:N-acetyl-L-glutamate 5-phosphotransferase | ATP + N-acetyl-L-glutamate(2-) <-> N-acetyl-L-gamma-glutamyl phosphate(3-) + ADP | intracellular | 2.7.2.8 | JTY_1668 or MetaCyc_GHDN_1690_MONOMER | -

Genes: JTY_1868, JTY_1869, JTY_1870, MetaCyc_GHDN_1890_MONOMER, MetaCyc_GHDN_1891_MONOMER, MetaCyc_GHDN_1892_MONOMER, JTY_1672, MetaCyc_GHDN_1694_MONOMER, JTY_1673, MetaCyc_GHDN_1695_MONOMER, JTY_2490, JTY_3923, JTY_3924, MetaCyc_GHDN_2519_MONOMER, JTY_1899, JTY_2231, JTY_2233, JTY_2877, MetaCyc_GHDN_1921_MONOMER, MetaCyc_GHDN_2254_MONOMER, MetaCyc_GHDN_2256_MONOMER, MetaCyc_GHDN_2910_MONOMER, JTY_1222, MetaCyc_GHDN_1238_MONOMER, JTY_2619, MetaCyc_GHDN_2651_MONOMER, JTY_1670, MetaCyc_GHDN_1692_MONOMER, JTY_1667, JTY_2757, MetaCyc_GHDN_2790_MONOMER, MetaCyc_GHDN_1689_MONOMER, JTY_1668, MetaCyc_GHDN_1690_MONOMER, JTY_1666, MetaCyc_GHDN_1688_MONOMER, JTY_1669, MetaCyc_GHDN_1691_MONOMER, JTY_2336, JTY_2337, JTY_0512, JTY_1223, MetaCyc_GHDN_516_MONOMER, MetaCyc_GHDN_1239_MONOMER, JTY_0862, JTY_1928, JTY_1297, JTY_2371, JTY_2904, JTY_3194, JTY_3446, MetaCyc_GHDN_3368_MONOMER, MetaCyc_GHDN_3388_MONOMER, MetaCyc_GHDN_3408_MONOMER, MetaCyc_GHDN_1313_MONOMER, MetaCyc_GHDN_2398_MONOMER, MetaCyc_GHDN_2937_MONOMER, MetaCyc_GHDN_3230_MONOMER, MetaCyc_GHDN_3483_MONOMER, JTY_2547, JTY_2453, MetaCyc_GHDN_2480_MONOMER, JTY_2438, MetaCyc_GHDN_2465_MONOMER, JTY_0153, JTY_0228, JTY_0468, JTY_0790, JTY_3318, JTY_3189, MetaCyc_GHDN_3225_MONOMER, MetaCyc_GHDN_156_MONOMER, MetaCyc_GHDN_231_MONOMER, MetaCyc_GHDN_232_MONOMER, MetaCyc_GHDN_799_MONOMER, MetaCyc_GHDN_472_MONOMER, MetaCyc_GHDN_2908_MONOMER, JTY_1030, MetaCyc_GHDN_1044_MONOMER, MetaCyc_GHDN_2657_MONOMER, MetaCyc_GHDN_1440_MONOMER, MetaCyc_GHDN_1441_MONOMER, MetaCyc_GHDN_2234_MONOMER, MetaCyc_GHDN_3966_MONOMER, MetaCyc_GHDN_3967_MONOMER, MetaCyc_GHDN_695_MONOMER